AGORA2 Propionibacterium sp 5 U 42AFAA: Biotin metabolism
Organism: Propionibacterium sp 5 U 42AFAA
5 reactions and 5 genes.
Reactions are grouped by the subsystem they have in other AGORA2 strains.

reaction | equation | compartment | EC | gene rule | PMID
8-amino-7-oxononanoate synthase | L-alanine + H+ + Pimeloyl-CoA <-> 8-Amino-7-oxononanoate + CO2 + CoA | cytoplasm | 2.3.1.47 | HMPREF1003_RS01255 | -
adenosylmethionine-8-amino-7-oxononanoate transaminase | 8-Amino-7-oxononanoate + S-Adenosyl-L-methionine <-> S-Adenosyl-4-methylthio-2-oxobutanoate + 7,8-Diaminononanoate | cytoplasm | 2.6.1.62 | HMPREF1003_RS04260 | -
dethiobiotin synthase | ATP + CO2 + 7,8-Diaminononanoate -> ADP + Dethiobiotin + 3 H+ + phosphate | cytoplasm | 6.3.3.3 | HMPREF1003_RS04255 | -
Biotin synthase | S-Adenosyl-L-methionine + Dethiobiotin + Sulfur -> Biotin + 5-Deoxyadenosine + H+ + L-methionine | cytoplasm | 2.8.1.6 | HMPREF1003_RS00030 | -
biotin-carboxyl-carrier-protein:carbon-dioxide ligase (ADP-forming) | Holocarboxylase (biotin covalent bound to Lys residue of apoC) + ATP + Bicarbonate -> ADP + Carboxybiotin-carboxyl-carrier protein + H+ + phosphate | cytoplasm | - | unknown gene and HMPREF1003_RS01920 and unknown gene and HMPREF1003_RS01920 | -